Purine and Pyrimidine Biosynthesis in an organism or community that the file does not name
Subsystem of ModelinRefCondition_peptido_syn (SystemsBioinformatics/cbmpy), a genome-scale metabolic model of an organism or community that the file does not name. It holds 17 reactions.
The model file names no subsystems; reactions are grouped by the subsystem or pathway that their identifiers have in BiGG, VMH, KEGG or MetaCyc, so a group may be only a fragment of its pathway.

1. CTP synthase (glutamine), EC 6.3.4.2
   ATP + H2O + L-Glutamine + UTP => ADP + 2 H+ + Phosphate + L-Glutamate + CTP  (cytosol)

2. aspartate carbamoyltransferase, EC 2.1.3.2
   L-Aspartate + Carbamoyl phosphate => H+ + Phosphate + N-Carbamoyl-L-aspartate  (cytosol)

3. dihydroorotase, EC 3.5.2.3
   H2O + (S)-Dihydroorotate <=> H+ + N-Carbamoyl-L-aspartate  (cytosol)

4. adenylosuccinate lyase, EC 4.3.2.2
   (S)-2-[5-Amino-1-(5-phospho-D-ribosyl)imidazole-4-carboxamido]succinate <=> 5-Amino-1-(5-Phospho-D-ribosyl)imidazole-4-carboxamide + Fumarate  (cytosol)

5. phosphoribosylaminoimidazolecarboxamide formyltransferase, EC 2.1.2.3
   5-Amino-1-(5-Phospho-D-ribosyl)imidazole-4-carboxamide + 10-Formyltetrahydrofolate <=> 5-Formamido-1-(5-phospho-D-ribosyl)imidazole-4-carboxamide + 5,6,7,8-Tetrahydrofolate  (cytosol)

6. IMP cyclohydrolase, EC 2.1.2.3, 3.5.4.10
   H2O + IMP <=> 5-Formamido-1-(5-phospho-D-ribosyl)imidazole-4-carboxamide  (cytosol)

7. phosphoribosylglycinamide formyltransferase, EC 2.1.2.2
   10-Formyltetrahydrofolate + N1-(5-Phospho-D-ribosyl)glycinamide <=> H+ + 5,6,7,8-Tetrahydrofolate + N2-Formyl-N1-(5-phospho-D-ribosyl)glycinamide  (cytosol)

8. phosphoribosylformylglycinamidine synthase, EC 6.3.5.3
   ATP + H2O + L-Glutamine + N2-Formyl-N1-(5-phospho-D-ribosyl)glycinamide => ADP + H+ + Phosphate + L-Glutamate + 2-(Formamido)-N1-(5-phospho-D-ribosyl)acetamidine  (cytosol)

9. phosphoribosylaminoimidazole synthase, EC 6.3.3.1
   ATP + 2-(Formamido)-N1-(5-phospho-D-ribosyl)acetamidine => ADP + 2 H+ + Phosphate + 5-amino-1-(5-phospho-D-ribosyl)imidazole  (cytosol)

10. adenylsuccinate lyase, EC 4.3.2.2
   N6-(1,2-Dicarboxyethyl)-AMP <=> AMP + Fumarate  (cytosol)

11. IMP dehydrogenase, EC 1.1.1.205
   Nicotinamide adenine dinucleotide + H2O + IMP => H+ + Nicotinamide adenine dinucleotide - reduced + Xanthosine 5'-phosphate  (cytosol)

12. GMP synthase, EC 6.3.5.2
   ATP + Ammonium + Xanthosine 5'-phosphate => 2 H+ + Diphosphate + AMP + GMP  (cytosol)

13. GMP synthase, EC 6.3.5.2
   ATP + H2O + L-Glutamine + Xanthosine 5'-phosphate => 2 H+ + Diphosphate + L-Glutamate + AMP + GMP  (cytosol)

14. adenylosuccinate synthase, EC 6.3.4.4
   GTP + L-Aspartate + IMP => 2 H+ + Phosphate + N6-(1,2-Dicarboxyethyl)-AMP + GDP  (cytosol)

15. orotidine-5'-phosphate decarboxylase, EC 4.1.1.23
   H+ + Orotidine 5'-phosphate => CO2 + UMP  (cytosol)

16. orotate phosphoribosyltransferase, EC 2.4.2.10
   Diphosphate + Orotidine 5'-phosphate <=> 5-Phospho-alpha-D-ribose 1-diphosphate + Orotate  (cytosol)

17. glutamine phosphoribosyldiphosphate amidotransferase, EC 2.4.2.14
   H2O + L-Glutamine + 5-Phospho-alpha-D-ribose 1-diphosphate => Diphosphate + L-Glutamate + 5-Phospho-beta-D-ribosylamine  (cytosol)